Cardiolipin Biosynthesis CL(18:0/18:4(6Z,9Z,12Z,15Z)/16:1(9Z)/16:1(9Z)) (SMP0650731)

Organism: Rattus norvegicus
Category: Metabolite Pathway / Metabolic
Propagated by homology from SMP0212824

Description:
Cardiolipin (CL) is an important component of the inner mitochondrial membrane where it constitutes about 20% of the total lipid composition. It is essential for the optimal function of numerous enzymes that are involved in mitochondrial energy metabolism (Wikipedia). Cardiolipin biosynthesis occurs mainly in the mitochondria, but there also exists an alternative synthesis route for CDP-diacylglycerol that takes place in the endoplasmic reticulum. This second route may supplement this pathway. All membrane-localized enzymes are coloured dark green in the image. First, dihydroxyacetone phosphate (or glycerone phosphate) from glycolysis is used by the cytosolic enzyme glycerol-3-phosphate dehydrogenase [NAD(+)] to synthesize sn-glycerol 3-phosphate. Second, the mitochondrial outer membrane enzyme glycerol-3-phosphate acyltransferase esterifies an acyl-group to the sn-1 position of sn-glycerol 3-phosphate to form 1-acyl-sn-glycerol 3-phosphate (lysophosphatidic acid or LPA). Third, the enzyme 1-acyl-sn-glycerol-3-phosphate acyltransferase converts LPA into phosphatidic acid (PA or 1,2-diacyl-sn-glycerol 3-phosphate) by esterifying an acyl-group to the sn-2 position of the glycerol backbone. PA is then transferred to the inner mitochondrial membrane to continue cardiolipin synthesis. Fourth, magnesium-dependent phosphatidate cytidylyltransferase catalyzes the conversion of PA into CDP-diacylglycerol. Fifth, CDP-diacylglycerol--glycerol-3-phosphate 3-phosphatidyltransferase synthesizes phosphatidylglycerophosphate (PGP). Sixth, phosphatidylglycerophosphatase and protein-tyrosine phosphatase dephosphorylates PGP to form phosphatidylglycerol (PG). Last, cardiolipin synthase catalyzes the synthesis of cardiolipin by transferring a phosphatidyl group from a second CDP-diacylglycerol to PG. It requires a divalent metal cation cofactor.

References:
PMID 15057822, PMID 22673903, PMID 15489334, PMID 15632090